AGORA2 Salmonella enterica subsp enterica serovar Kentucky str CDC 191: Aminosugar metabolism
Organism: Salmonella enterica subsp enterica serovar Kentucky str CDC 191
20 reactions and 31 genes.

1. N-Acetylneuraminate lyase (ACNML), EC 4.1.3.3
   N-acetylneuraminate => N-acetyl-D-mannosamine + Pyruvate  (cytosol)
   Genes: (WP_001029667.1 or SEKB_RS11360) or (WP_001029667.1 or SEKB_RS11360)

2. N-Acetyl-D-Mannosamine Kinase (AMANK), EC 2.7.1.60
   N-acetyl-D-mannosamine + ATP => N-acetyl-D-mannosamine 6-phosphate(2-) + ADP + H+  (cytosol)
   Genes: SEKB_RS11345 or WP_000208985.1

3. N-acetylmannosamine 6-phosphate epimerase (AMANAPEr), EC 5.1.3.9
   N-acetyl-D-mannosamine 6-phosphate(2-) <=> N-acetyl-D-glucosamine 6-phosphate(2-)  (cytosol)
   Genes: WP_000054444.1 or SEKB_RS11350

4. Phosphoacetylglucosamine Mutase (ACGAMPM), EC 5.4.2.3
   N-acetyl-D-glucosamine 6-phosphate(2-) <=> N-Acetyl-D-glucosamine 1-phosphate  (cytosol)
   Genes: WP_000816458.1 or SEKB_RS03890

5. UDP-N-Acetylglucosamine Diphosphorylase (UAGDP), EC 2.7.7.23
   N-Acetyl-D-glucosamine 1-phosphate + H+ + UTP => Diphosphate + UDP-N-acetyl-alpha-D-glucosamine(2-)  (cytosol)
   Genes: (SEKB_RS22030 and SEKB_RS22030) or (SEKB_RS14560 or WP_000253994.1)

6. UDP-N-acetylglucosamine 2-epimerase (UAG2E), EC 5.1.3.14
   UDP-N-acetyl-alpha-D-glucosamine(2-) <=> UDP-N-acetyl-D-mannosamine  (cytosol)
   Genes: SEKB_RS21140

7. UDP-N-acetyl-D-mannosamine oxidoreductase (UACMAMO), EC 1.1.1.336
   H2O + 2 NAD+ + UDP-N-acetyl-D-mannosamine => 3 H+ + 2 NADH + UDP-N-acetyl-D-mannosaminouronate  (cytosol)
   Genes: SEKB_RS21145 or WP_000011236.1

8. UDP-N-acetyl-D-glucosamine 2-epimerase (Hydrolysis) (UAG2EMA), EC 3.2.1.183, 5.1.3.14, 5.1.3.7
   H2O + UDP-N-acetyl-alpha-D-glucosamine(2-) <=> N-acetyl-D-mannosamine + H+ + UDP  (cytosol)
   Genes: SEKB_RS21140

9. N-Acetyl-D-mannosamine 6-phosphate hydrolase (AMAPH)
   N-acetyl-D-mannosamine + phosphate <=> N-acetyl-D-mannosamine 6-phosphate(2-) + H2O  (cytosol)
   Genes: WP_000830109.1

10. UDP-N-Acetylglucosamine 4-Epimerase (UAG4E), EC 5.1.3.7
   UDP-N-acetyl-alpha-D-glucosamine(2-) <=> UDP-N-acetyl-D-galactosamine(2-)  (cytosol)
   Genes: SEKB_RS05785 or (SEKB_RS05785 or WP_001265465.1)

11. UDP-N-acetylglucosamine acyltransferase (UAGAAT), EC 2.3.1.129
   (R)-3-Hydroxytetradecanoyl-[acyl-carrier protein] + UDP-N-acetyl-alpha-D-glucosamine(2-) <=> acyl carrier protein + UDP-3-O-(3-hydroxytetradecanoyl)-N-acetylglucosamine  (cytosol)
   Genes: WP_000565950.1 or SEKB_RS05265

12. UDP-N-acetylglucosamine 1-carboxyvinyltransferase (EC 2.5.1.7) (UAGCVT_r)
   Phosphoenolpyruvate + UDP-N-acetyl-alpha-D-glucosamine(2-) <=> phosphate + UDP-N-acetyl-3-O-(1-carboxyvinyl)-D-glucosamine  (cytosol)
   Genes: WP_000357288.1 or SEKB_RS11195

13. N-Acetylglucosamine-6-Phosphate Deacetylase (AGDC), EC 3.5.1.25
   N-acetyl-D-glucosamine 6-phosphate(2-) + H2O => Acetate + D-Glucosamine 6-phosphate  (cytosol)
   Genes: WP_000271186.1 or SEKB_RS05385

14. Glucosamine-6-Phosphate Deaminase (G6PDA), EC 3.5.99.6
   D-Glucosamine 6-phosphate + H2O => D-Fructose 6-phosphate + Ammonium  (cytosol)
   Genes: SEKB_RS05390 or WP_001237059.1

15. Glutamine-Fructose-6-Phosphate Transaminase (GF6PTA), EC 2.6.1.16
   D-Fructose 6-phosphate + L-glutamine => D-Glucosamine 6-phosphate + L-glutamate  (cytosol)
   Genes: SEKB_RS22025 or SEKB_RS01695

16. Hexosaminidase (AHEXASE3), EC 3.2.1.52
   N,N-diacetylchitobiose + H2O <=> 2 N-acetyl-D-glucosamine  (cytosol)
   Genes: WP_000529340.1

17. N-Acetylglucosamine Kinase (ACGAMK), EC 2.7.1.59
   N-acetyl-D-glucosamine + ATP => N-acetyl-D-glucosamine 6-phosphate(2-) + ADP + H+  (cytosol)

18. CDPglucose 4,6-hydro-lyase (CDPGHL), EC 4.2.1.45
   CDPglucose => CDP-4-dehydro-6-deoxy-D-glucose + H2O  (cytosol)
   Genes: SEKB_RS00445 or (WP_001115206.1 or SEKB_RS05855)

19. UDPglucosamine 4-epimerase (G4E)
   UDP-glucosamine <=> UDP-galactosamine  (cytosol)
   Genes: WP_001265465.1 or SEKB_RS05785

20. Hexokinase (D-Glucosamine:ATP) (HEX10), EC 2.7.1.1, 2.7.1.8
   ATP + D-Glucosamine => ADP + D-Glucosamine 6-phosphate + H+  (cytosol)

Genes: WP_000816458.1, SEKB_RS03890, WP_001029667.1, SEKB_RS11360, WP_000271186.1, SEKB_RS05385, WP_000529340.1, WP_000054444.1, SEKB_RS11350, SEKB_RS11345, WP_000208985.1, WP_000830109.1, SEKB_RS00445, WP_001115206.1, SEKB_RS05855, WP_001265465.1, SEKB_RS05785, SEKB_RS05390, WP_001237059.1, SEKB_RS22025, SEKB_RS01695, SEKB_RS21145, WP_000011236.1, SEKB_RS21140, WP_000565950.1, SEKB_RS05265, WP_000357288.1, SEKB_RS11195, SEKB_RS22030, SEKB_RS14560, WP_000253994.1